L-cysteine biosynthesis VII (from S-sulfo-L-cysteine) in Phenylobacterium zucineum
Subsystem of Phenylobacterium-zucineum (paromita98/RECONSTRUCTION-OF-GENOME-SCALE-METABOLIC-MODEL), a genome-scale metabolic model of Phenylobacterium zucineum. It holds 4 reactions and 1 gene.

1. acetyl-CoA:L-serine O-acetyltransferase (rxn00423_c0), EC 2.3.1.30
   Acetyl-CoA + L-Serine → CoA + O-Acetyl-L-serine  (cytosol)
   Genes: NC_011144_1_2518288_2517539

2. Glutathione:protein-disulfide oxidoreductase (rxn06256_c0), EC 1.8.4.2
   2 GSH + Insulin ⇌ Oxidized glutathione + Insulin dithiol  (cytosol)

3. Glutathione:protein-disulfide oxidoreductase (rxn06527_c0), EC 1.8.4.2
   Oxidized glutathione + Protein dithiol ⇌ 2 GSH + Protein disulfide  (cytosol)

4. glutaredoxin reductase (rxn08670_c0), EC 1.8.4.2
   2 GSH + glutaredoxin (oxidized) ⇌ Oxidized glutathione + glutaredoxin (reduced)  (cytosol)